One subsystem of Recon2.2_FBC_trimmed_final (PhysiCelldFBA/dfba_sbml_models), a genome-scale metabolic model of an organism or community that the file does not name: 6 reactions and 7 genes.
The model file names no subsystems; reactions are grouped by the subsystem or pathway that their identifiers have in BiGG, VMH, KEGG or MetaCyc, so a group may be only a fragment of its pathway.

- ammonioacetone + water + dioxygen → hydrogen peroxide + methylglyoxal + ammonium in the cytoplasm. Aminoacetone:oxygen oxidoreductase(deaminating)(flavin-containing) (EC 1.4.3.21, 1.4.3.4, 1.4.3.6), encoded by HGNC_550.
- proton + methylglyoxal + NADPH(4-) → hydroxyacetone + NADP(3-) in the cytoplasm. aldose reductase (methylglyoxal) (EC 1.1.1, 1.1.1.-), encoded by HGNC_380 or HGNC_381 or HGNC_389.
- proton + methylglyoxal + NADH(2-) → (R)-lactaldehyde + NAD(1-) in the cytoplasm. D-Lactaldehyde:NAD+ 1-oxidoreductase (EC 1.1.1.78, 1.1.1.79), encoded by HGNC_381.
- glutathionate(1-) + methylglyoxal → (R)-S-lactoylglutathionate(1-) in the cytoplasm. lactoylglutathione lyase (EC 4.4.1.5), encoded by HGNC_4323.
- water + (R)-S-lactoylglutathionate(1-) → glutathionate(1-) + proton + (R)-lactate in the cytoplasm. hydroxyacylglutathione hydrolase (EC 3.1.2.6), encoded by HGNC_14177 or HGNC_4805.
- glycerone phosphate(2-) → methylglyoxal + hydrogenphosphate in the cytoplasm. methylglyoxal synthase (EC 4.2.3.3), no gene assigned.

Subsystem: Methylglyoxal Metabolism